iCW773_exchangefunction_psilocybin (27410/group-assignment-2021-Group-13-Psilocybin-production-in-Corynebacterium-glutamicum): genome-scale metabolic model of Corynebacterium glutamicum ATCC 13032
File iCW773_exchangefunction_psilocybin.xml in the GitHub repository 27410/group-assignment-2021-Group-13-Psilocybin-production-in-Corynebacterium-glutamicum.

The model has 1214 reactions, 955 metabolites and 773 genes. Metabolites by compartment: cytosol 742, extracellular space 213.
The model file names no subsystems; reactions are grouped by the subsystem or pathway that their identifiers have in BiGG, VMH, KEGG or MetaCyc, so a group may be only a fragment of its pathway.

Subsystems (reactions, genes):
- Exchange and demand reactions: 163, 0
- Transport, Inner Membrane: 163, 82
- Cofactor and Prosthetic Group Biosynthesis: 109, 114
- Cell Envelope Biosynthesis: 106, 38
- Nucleotide Salvage Pathway: 84, 34
- Reactions with no subsystem: 71, 47
- Transport, Outer Membrane Porin: 60, 14
- Alternate Carbon Metabolism: 53, 63
- Glycerophospholipid metabolism: 41, 15
- Oxidative Phosphorylation: 37, 30
- Inorganic Ion Transport and Metabolism: 34, 52
- Purine and Pyrimidine Biosynthesis: 23, 23
- Arginine and proline metabolism: 21, 28
- tRNA charging: 21, 79
- Tyrosine, Tryptophan, and Phenylalanine Metabolism: 19, 21
- Glycolysis / Gluconeogenesis: 18, 25
- Membrane Lipid Metabolism: 15, 11
- Valine, leucine, and isoleucine metabolism: 15, 11
- Transport: 14, 1
- Citric Acid Cycle: 13, 13
- Threonine and Lysine Metabolism: 13, 15
- Histidine metabolism: 10, 12
- Cysteine Metabolism: 9, 11
- Alanine and Aspartate Metabolism: 8, 7
- Anaplerotic Reactions: 8, 7
- Murein Biosynthesis: 8, 6
- Pentose phosphate pathway: 8, 7
- Transport, periplasmatic: 8, 2
- Glycine and Serine Metabolism: 7, 7
- Methionine Metabolism: 7, 11
- Pyruvate metabolism: 7, 9
- Nitrogen metabolism: 6, 6
- Folate Metabolism: 6, 4
- Transport, Outer Membrane: 6, 3
- Glutamate metabolism: 5, 6
- Lipopolysaccharide Biosynthesis / Recycling: 2, 5
- Methylglyoxal Metabolism: 2, 2
- Biomass and maintenance functions: 2, 0
- ROS Detoxification: 2, 2
- Glycine, serine and threonine metabolism: 1, 1
- Alternate Carbon and Nitrogen source, Amines and Polyamines Metabolism: 1, 1
- Butanoate metabolism: 1, 1
- Sulfur metabolism: 1, 2
- Fatty acid biosynthesis: 1, 0
- Glyoxylate Metabolism: 1, 1
- Inositol phosphate metabolism: 1, 1
- Murein Recycling: 1, 1
- Nucleotide Metabolism: 1, 1
- Respiration: 1, 0

Biomass reaction cgl biomass objective function (ATCC13032): 0.098705 arabino + 47.7 ATP + 0.01039 DNA + 47.7 H2O + 0.062224 ions + 0.10598 mycoli + 0.098705 peptid + 0.029092 phosph + 0.54028 protein + 0.05195 RNA c + 0.002679 soluble_pool => 47.7 ADP + Biomass: total + 47.7 H+ + 47.7 Phosphate